Lysine biosynthesis in an organism or community that the file does not name
Subsystem of Mpul_smetana (saranicolesousa/S4WC), a genome-scale metabolic model of an organism or community that the file does not name. It holds 8 reactions and 10 genes.
The model file names no subsystems; reactions are grouped by the subsystem or pathway that their identifiers have in BiGG, VMH, KEGG or MetaCyc, so a group may be only a fragment of its pathway.

reaction | equation | compartment | EC | gene rule | PMID
N6-(L-1.3-Dicarboxypropyl)-L-lysine:NADP+ oxidoreductase (1.5.1.10) | L-2-aminoadipate 6-semialdehyde + L-glutamate + H+ + NADPH(4-) → H2O + NADP(3-) + L-saccharopinate | cytosol | 1.5.1.10 | QBM85710.1 | -
N6-(L-1.3-Dicarboxypropyl)-L-lysine:NAD+ oxidoreductase (L-lysine-forming) (1.5.1.7) | H2O + NAD(1-) + L-saccharopinate → 2-oxoglutarate + H+ + L-lysinium + NADH(2-) | cytosol | 1.5.1.7 | QBM88854.1 | -
acetyl-CoA:2-oxoglutarate C-acetyltransferase (thioester-hydrolysing. carboxymethyl forming) (2.3.3.14) | acetyl-CoA(4-) + 2-oxoglutarate + H2O → coenzyme A(4-) + H+ + (2R)-homocitrate(3-) | cytosol | 2.3.3.14 | QBM88474.1 or QBM86672.1 | -
L-2-aminoadipate:2-oxoglutarate aminotransferase (2.6.1.39) | 2-oxoadipate(2-) + L-glutamate ⇌ L-2-aminoadipate(1-) + 2-oxoglutarate | cytosol | 2.6.1.39 | QBM86227.1 | -
acetyl-CoA:2-oxoglutarate C-acetyltransferase (thioester-hydrolysing. carboxymethyl forming) (2.3.3.14) | acetyl-CoA(4-) + 2-oxoglutarate + H2O → coenzyme A(4-) + H+ + (2R)-homocitrate(3-) | mitochondrion | 2.3.3.14 | QBM88474.1 or QBM86672.1 | -
(R)-2-hydroxybutane-1,2,4-tricarboxylate hydro-lyase (4.2.1.114|4.2.1.-) | (2R)-homocitrate(3-) → but-1-ene-1,2,4-tricarboxylate + H2O | mitochondrion | 4.2.1.114, 4.2.1.- | QBM87807.1 | -
Homoisocitrate hydro-lyase (4.2.1.36|4.2.1.114) | but-1-ene-1,2,4-tricarboxylate + H2O → (-)-homoisocitrate(3-) | mitochondrion | 4.2.1.36, 4.2.1.114 | QBM87270.1 | -
(1R.2S)-1-hydroxybutane-1.2.4-tricarboxylate:NAD+ oxidoreductase (decarboxylating);homoisocitrate:NAD+ oxidoreductase (decarboxylating) (1.1.1.87|1.1.1.286) | (-)-homoisocitrate(3-) + NAD(1-) ⇌ 2-oxoadipate(2-) + CO2 + NADH(2-) | mitochondrion | 1.1.1.87, 1.1.1.286 | QBM86305.1 or QBM85731.1 or QBM88207.1 | -

Genes: QBM86305.1, QBM85731.1, QBM88207.1, QBM85710.1, QBM88854.1, QBM88474.1, QBM86672.1, QBM86227.1, QBM87807.1, QBM87270.1